Pathway: Metabolic pathways - Brucella melitensis bv. 1 16M (part 7 of 8)
KEGG pathway bmel01100
Organism: Brucella melitensis bv. 1 16M (Prokaryotes > Bacteria > Alphaproteobacteria > Brucella)
Projected from a reference pathway through KEGG orthologs, so not all of it need apply to this organism.

Further reactions:
  ATP <=> AMP. ATP + H2O <=> AMP + Diphosphate (R00087, EC 3.6.1.9). Catalysed by nucleoside triphosphate diphosphatase: DK63_502.
  dATP <=> dADP. dATP + Pyruvate <=> dADP + Phosphoenolpyruvate (R01138, EC 2.7.1.40). Catalysed by pyruvate kinase: pyk.
  dADP <=> dAMP. ATP + dAMP <=> ADP + dADP (R01547, EC 2.7.4.3). Catalysed by adenylate kinase: DK63_180, DK63_644.
  dAMP <=> Deoxyadenosine. dAMP + H2O <=> Deoxyadenosine + Orthophosphate (R02088, EC 3.1.3.5, 3.1.3.89). Catalysed by 5'/3'-nucleotidase: surE; 5'-nucleotidase: DK63_122.
  L-Methionine <=> Methanethiol. L-Methionine + H2O <=> Methanethiol + Ammonia + 2-Oxobutanoate (R00654, EC 4.4.1.11). Catalysed by methionine-gamma-lyase: DK63_1331.
  Cob(II)yrinate a,c diamide <=> Cob(I)yrinate a,c diamide. 2 Cob(II)yrinate a,c diamide + Reduced FMN <=> 2 Cob(I)yrinate a,c diamide + FMN + 2 H+ (R05218, EC 1.16.8.-). Catalysed by cob(II)yrinic acid a,c-diamide reductase: DK63_718.
  Cob(I)yrinate a,c diamide <=> Adenosyl cobyrinate a,c diamide. Cob(I)yrinate a,c diamide + ATP <=> Adenosyl cobyrinate a,c diamide + Triphosphate (R05220, EC 2.5.1.17). Catalysed by cob(I)alamin adenosyltransferase: DK63_1340; cob(I)alamin adenosyltransferase: cobO.
  1-(5'-Phosphoribosyl)-5-amino-4-imidazolecarboxamide <=> 5-Amino-4-imidazolecarboxyamide. 1-(5'-Phosphoribosyl)-5-amino-4-imidazolecarboxamide + Diphosphate <=> 5-Amino-4-imidazolecarboxyamide + 5-Phospho-alpha-D-ribose 1-diphosphate (R04378, EC 2.4.2.7). Catalysed by adenine phosphoribosyltransferase: apt.
  Hypoxanthine <=> Adenine. Adenine + H2O <=> Hypoxanthine + Ammonia (R01244, EC 3.5.4.2). Catalysed by adenine deaminase: ade (DK63_2619).
  IMP <=> Hypoxanthine. IMP + Diphosphate <=> Hypoxanthine + 5-Phospho-alpha-D-ribose 1-diphosphate (R01132, EC 2.4.2.8). Catalysed by hypoxanthine phosphoribosyltransferase: hpt.
  Dimethylallyl diphosphate <=> tRNA containing 6-isopentenyladenosine. Dimethylallyl diphosphate + tRNA adenine <=> Diphosphate + tRNA containing 6-isopentenyladenosine (R01122, EC 2.5.1.75). Catalysed by tRNA dimethylallyltransferase: miaA (DK63_809).
  3-Methyl-2-oxobutanoic acid <=> [Dihydrolipoyllysine-residue (2-methylpropanoyl)transferase] S-(2-methylpropanoyl)dihydrolipoyllysine. 3-Methyl-2-oxobutanoic acid + Enzyme N6-(lipoyl)lysine <=> [Dihydrolipoyllysine-residue (2-methylpropanoyl)transferase] S-(2-methylpropanoyl)dihydrolipoyllysine + CO2 (R01701, EC 1.2.4.4). Catalysed by 2-oxoisovalerate dehydrogenase E1 component subunit alpha: bkdA1; 2-oxoisovalerate dehydrogenase E1 component subunit beta: bkdA2; 2-oxoisovalerate dehydrogenase E1 component: DK63_3048, DK63_3185.
  2-Oxobutanoate <=> 2-(alpha-Hydroxypropyl)thiamine diphosphate. 2-Oxobutanoate + Thiamin diphosphate <=> 2-(alpha-Hydroxypropyl)thiamine diphosphate + CO2 (R10996, EC 1.2.4.4). Catalysed by 2-oxoisovalerate dehydrogenase E1 component subunit alpha: bkdA1; 2-oxoisovalerate dehydrogenase E1 component subunit beta: bkdA2; 2-oxoisovalerate dehydrogenase E1 component: DK63_3048, DK63_3185.
  2-(alpha-Hydroxypropyl)thiamine diphosphate <=> Enzyme N6-(S-propyldihydrolipoyl)lysine. 2-(alpha-Hydroxypropyl)thiamine diphosphate + Enzyme N6-(lipoyl)lysine <=> Enzyme N6-(S-propyldihydrolipoyl)lysine + Thiamin diphosphate (R10997, EC 1.2.4.4). Catalysed by 2-oxoisovalerate dehydrogenase E1 component subunit alpha: bkdA1; 2-oxoisovalerate dehydrogenase E1 component subunit beta: bkdA2; 2-oxoisovalerate dehydrogenase E1 component: DK63_3048, DK63_3185.
  (S)-3-Methyl-2-oxopentanoic acid <=> [Dihydrolipoyllysine-residue (2-methylpropanoyl)transferase] S-(2-methylbutanoyl)dihydrolipoyllysine. (S)-3-Methyl-2-oxopentanoic acid + Enzyme N6-(lipoyl)lysine <=> [Dihydrolipoyllysine-residue (2-methylpropanoyl)transferase] S-(2-methylbutanoyl)dihydrolipoyllysine + CO2 (R04225, EC 1.2.4.4). Catalysed by 2-oxoisovalerate dehydrogenase E1 component subunit alpha: bkdA1; 2-oxoisovalerate dehydrogenase E1 component subunit beta: bkdA2; 2-oxoisovalerate dehydrogenase E1 component: DK63_3048, DK63_3185.
  (S)-2-Methylbutanoyl-CoA <=> [Dihydrolipoyllysine-residue (2-methylpropanoyl)transferase] S-(2-methylbutanoyl)dihydrolipoyllysine. (S)-2-Methylbutanoyl-CoA + Enzyme N6-(dihydrolipoyl)lysine <=> CoA + [Dihydrolipoyllysine-residue (2-methylpropanoyl)transferase] S-(2-methylbutanoyl)dihydrolipoyllysine (R03174, EC 2.3.1.168). Catalysed by 2-oxoisovalerate dehydrogenase E2 component (dihydrolipoyl transacylase): bkdB.
  alpha-D-Glucose <=> D-Fructose (R00878, EC 5.3.1.5). Catalysed by xylose isomerase: xylA (DK63_17).
  D-Fructose <=> D-Fructose 6-phosphate. ATP + D-Fructose <=> ADP + D-Fructose 6-phosphate (R00760, EC 2.7.1.4). Catalysed by fructokinase: DK63_1656.
  D-Fructose 1-phosphate <=> Glycerone phosphate. D-Fructose 1-phosphate <=> Glycerone phosphate + D-Glyceraldehyde (R02568, EC 4.1.2.13). Catalysed by fructose-bisphosphate aldolase, class II: fba.
  D-Mannose <=> D-Mannose 6-phosphate. Protein N(pi)-phospho-L-histidine + D-Mannose <=> Protein histidine + D-Mannose 6-phosphate (R02630, EC 2.7.1.191). Catalysed by mannose PTS system EIIA component: DK63_1461.
  alpha-D-Glucose <=> beta-D-Glucose (R01602, EC 5.1.3.3). Catalysed by aldose 1-epimerase: galm.
  beta-D-Glucose <=> beta-D-Glucose 6-phosphate. ATP + beta-D-Glucose <=> ADP + beta-D-Glucose 6-phosphate (R01600, EC 2.7.1.2). Catalysed by glucokinase: glk.
  CTP <=> CMP. CTP + H2O <=> CMP + Diphosphate (R00515, EC 3.6.1.9, 3.6.1.-). Catalysed by nucleoside triphosphate diphosphatase: DK63_502; nucleoside triphosphate pyrophosphatase: maf (DK63_1435), maf (DK63_1818).
  CMP <=> Cytidine. CMP + H2O <=> Cytidine + Orthophosphate (R00511, EC 3.1.3.5). Catalysed by 5'/3'-nucleotidase: surE.
  CDP <=> CMP. ATP + CMP <=> ADP + CDP (R00512, EC 2.7.4.25). Catalysed by CMP/dCMP kinase: cmk (DK63_1573).
  dCTP <=> dUTP. dCTP + H2O <=> dUTP + Ammonia (R02325, EC 3.5.4.13). Catalysed by dCTP deaminase: DK63_1875.
  dUDP <=> dUMP. ATP + dUMP <=> ADP + dUDP (R02098, EC 2.7.4.9). Catalysed by dTMP kinase: tmk.
  D-Lysine <=> 6-Amino-2-oxohexanoate. D-Lysine + 2-Oxo acid <=> 6-Amino-2-oxohexanoate + D-Amino acid (R02851, EC 2.6.1.21). Catalysed by D-alanine transaminase: DK63_2876.
  L-Serine <=> Dehydroalanine. L-Serine <=> Dehydroalanine + H2O (R00590, EC 4.3.1.17). Catalysed by L-serine dehydratase: DK63_609.
  L-Serine <=> 5,10-Methylenetetrahydromethanopterin. L-Serine + 5,6,7,8-Tetrahydromethanopterin <=> 5,10-Methylenetetrahydromethanopterin + Glycine + H2O (R09099, EC 2.1.2.1). Catalysed by glycine hydroxymethyltransferase: DK63_218.
  N-Acetyl-D-glucosamine <=> N-Acetyl-alpha-D-glucosamine 1-phosphate. N-Acetyl-D-glucosamine + ATP <=> N-Acetyl-alpha-D-glucosamine 1-phosphate + ADP (R08968, EC 2.7.1.162, 2.7.1.-). Catalysed by N-acetylmuramate 1-kinase: DK63_1465.
  Chitobiose <=> N-Acetyl-D-glucosamine. Chitobiose + H2O <=> 2 N-Acetyl-D-glucosamine (R00022, EC 3.2.1.52). Catalysed by beta-N-acetylhexosaminidase: DK63_325.
  Uroporphyrinogen I <=> Coproporphyrinogen I. Uroporphyrinogen I <=> Coproporphyrinogen I + 4 CO2 (R04972, EC 4.1.1.37). Catalysed by uroporphyrinogen decarboxylase: hemE.
  Heme <=> Heme O. Heme + H2O + trans,trans-Farnesyl diphosphate <=> Heme O + Diphosphate (R07411, EC 2.5.1.141). Catalysed by heme o synthase: cyoE (DK63_2022).
  Heme O <=> Heme A. Heme O + H2O + 2 Acceptor <=> Heme A + 2 Reduced acceptor (R07412, EC 1.17.99.9). Catalysed by heme a synthase: DK63_239.
  Hydroxyproline <=> L-1-Pyrroline-3-hydroxy-5-carboxylate. Hydroxyproline + NAD+ <=> L-1-Pyrroline-3-hydroxy-5-carboxylate + NADH + H+ (R03291, EC 1.5.1.2). Catalysed by pyrroline-5-carboxylate reductase: proC.
  Hydroxyproline <=> L-1-Pyrroline-3-hydroxy-5-carboxylate. Hydroxyproline + NADP+ <=> L-1-Pyrroline-3-hydroxy-5-carboxylate + NADPH + H+ (R03293, EC 1.5.1.2). Catalysed by pyrroline-5-carboxylate reductase: proC.
  alpha-D-Ribose 1-phosphate <=> D-Ribose 5-phosphate (R01057, EC 5.4.2.2). Catalysed by phosphoglucomutase: pgm.
  UMP <=> UTP. UTP + H2O <=> UMP + Diphosphate (R00662, EC 3.6.1.9, 3.6.1.-). Catalysed by nucleoside triphosphate diphosphatase: DK63_502; nucleoside triphosphate pyrophosphatase: maf.
  UMP <=> Uridine. UMP + H2O <=> Uridine + Orthophosphate (R00963, EC 3.1.3.5). Catalysed by 5'/3'-nucleotidase: surE.
  UMP <=> Uracil. UMP + Diphosphate <=> Uracil + 5-Phospho-alpha-D-ribose 1-diphosphate (R00966, EC 2.4.2.9). Catalysed by uracil phosphoribosyltransferase: upp (DK63_3010).
  Thiamin diphosphate <=> Thiamin triphosphate. Thiamin diphosphate + ADP <=> Thiamin triphosphate + AMP (R11319, EC 2.7.4.3). Catalysed by adenylate kinase: DK63_180, DK63_644.
  Inositol 1-phosphate <=> myo-Inositol. Inositol 1-phosphate + H2O <=> myo-Inositol + Orthophosphate (R01185, EC 3.1.3.25). Catalysed by myo-inositol-1(or 4)-monophosphatase: suhB, DK63_2224, DK63_2679.
  myo-Inositol <=> 2,4,6/3,5-Pentahydroxycyclohexanone. myo-Inositol + NAD+ <=> 2,4,6/3,5-Pentahydroxycyclohexanone + NADH + H+ (R01183, EC 1.1.1.18). Catalysed by myo-inositol 2-dehydrogenase / D-chiro-inositol 1-dehydrogenase: idhA (DK63_2673).
  2,4,6/3,5-Pentahydroxycyclohexanone <=> 3D-3,5/4-Trihydroxycyclohexane-1,2-dione. 2,4,6/3,5-Pentahydroxycyclohexanone <=> 3D-3,5/4-Trihydroxycyclohexane-1,2-dione + H2O (R02782, EC 4.2.1.44). Catalysed by inosose dehydratase: DK63_2677.
  3D-3,5/4-Trihydroxycyclohexane-1,2-dione <=> 5-Deoxy-D-glucuronate. 3D-3,5/4-Trihydroxycyclohexane-1,2-dione + H2O <=> 5-Deoxy-D-glucuronate (R08603, EC 3.7.1.22). Catalysed by 3D-(3,5/4)-trihydroxycyclohexane-1,2-dione acylhydrolase (decyclizing): DK63_2676.
  5-Deoxy-D-glucuronate <=> 2-Deoxy-5-keto-D-gluconic acid (R08503, EC 5.3.1.30). Catalysed by 5-deoxy-glucuronate isomerase: DK63_2678.
  Menaquinone <=> Menaquinol. Menaquinone + H+ + NADH <=> Menaquinol + NAD+ (R02964, EC 1.6.5.2). Catalysed by NAD(P)H dehydrogenase (quinone): wrbA (DK63_485).
  4-Hydroxybenzoate <=> 3,4-Dihydroxybenzoate. 4-Hydroxybenzoate + Oxygen + NADPH + H+ <=> 3,4-Dihydroxybenzoate + NADP+ + H2O (R01298, EC 1.14.13.2). Catalysed by p-hydroxybenzoate 3-monooxygenase: pobA (DK63_2607).
  2-Polyprenyl-6-methoxyphenol <=> 2-Polyprenyl-6-methoxy-1,4-benzoquinone. 2-Polyprenyl-6-methoxyphenol + Oxygen <=> 2-Polyprenyl-6-methoxy-1,4-benzoquinone + H2O (R08773, EC 1.14.13.-). Catalysed by 2-octaprenyl-6-methoxyphenol hydroxylase: DK63_1271, DK63_2547.
  2-Polyprenyl-6-methoxy-1,4-benzoquinone <=> 2-Polyprenyl-3-methyl-6-methoxy-1,4-benzoquinone. 2-Polyprenyl-6-methoxy-1,4-benzoquinone + S-Adenosyl-L-methionine <=> 2-Polyprenyl-3-methyl-6-methoxy-1,4-benzoquinone + S-Adenosyl-L-homocysteine (R08774). Catalysed by demethylmenaquinone methyltransferase / 2-methoxy-6-polyprenyl-1,4-benzoquinol methylase: DK63_3008.
  Links Ubiquinol and Ubiquinone. 2 Ubiquinol + Oxygen + 4 H+ <=> 2 Ubiquinone + 2 H2O + 4 H+ (R11325, EC 7.1.1.7). Catalysed by cytochrome bd ubiquinol oxidase subunit I: DK63_2486; cytochrome bd ubiquinol oxidase subunit II: cydB (DK63_2487).
  Links Ubiquinol and Ubiquinone. 2 Ubiquinol + Oxygen + 8 H+ <=> 2 Ubiquinone + 2 H2O + 8 H+ (R11335, EC 7.1.1.3). Catalysed by cytochrome o ubiquinol oxidase subunit II: cyoA (DK63_1588); cytochrome o ubiquinol oxidase subunit I: cyoB (DK63_1589).
  Carboxynorspermidine <=> Norspermidine. Carboxynorspermidine <=> Norspermidine + CO2 (R09082, EC 4.1.1.96). Catalysed by carboxynorspermidine decarboxylase: nspC (DK63_1901).
  meso-2,6-Diaminoheptanedioate <=> UDP-N-acetylmuramoyl-L-alanyl-gamma-D-glutamyl-meso-2,6-diaminopimelate. ATP + UDP-N-acetylmuramoyl-L-alanyl-D-glutamate + meso-2,6-Diaminoheptanedioate <=> ADP + Orthophosphate + UDP-N-acetylmuramoyl-L-alanyl-gamma-D-glutamyl-meso-2,6-diaminopimelate (R02788, EC 6.3.2.13). Catalysed by UDP-N-acetylmuramoyl-L-alanyl-D-glutamate--2,6-diaminopimelate ligase: murE (DK63_852).
  UDP-N-acetylmuramoyl-L-alanyl-gamma-D-glutamyl-meso-2,6-diaminopimelate <=> UDP-N-acetylmuramoyl-L-alanyl-D-glutamyl-6-carboxy-L-lysyl-D-alanyl-D-alanine. ATP + UDP-N-acetylmuramoyl-L-alanyl-gamma-D-glutamyl-meso-2,6-diaminopimelate + D-Alanyl-D-alanine <=> ADP + Orthophosphate + UDP-N-acetylmuramoyl-L-alanyl-D-glutamyl-6-carboxy-L-lysyl-D-alanyl-D-alanine (R04617, EC 6.3.2.10). Catalysed by UDP-N-acetylmuramoyl-tripeptide--D-alanyl-D-alanine ligase: murF (DK63_851).
  UDP-N-acetylmuramoyl-L-alanyl-D-glutamyl-6-carboxy-L-lysyl-D-alanyl-D-alanine <=> Undecaprenyl-diphospho-N-acetylmuramoyl-L-alanyl-D-glutamyl-meso-2,6-diaminopimeloyl-D-alanyl-D-alanine. UDP-N-acetylmuramoyl-L-alanyl-D-glutamyl-6-carboxy-L-lysyl-D-alanyl-D-alanine + di-trans,poly-cis-Undecaprenyl phosphate <=> UMP + Undecaprenyl-diphospho-N-acetylmuramoyl-L-alanyl-D-glutamyl-meso-2,6-diaminopimeloyl-D-alanyl-D-alanine (R05630, EC 2.7.8.13). Catalysed by phospho-N-acetylmuramoyl-pentapeptide-transferase: mraY (DK63_850).
  Undecaprenyl-diphospho-N-acetylmuramoyl-L-alanyl-D-glutamyl-meso-2,6-diaminopimeloyl-D-alanyl-D-alanine <=> Undecaprenyl-diphospho-N-acetylmuramoyl-(N-acetylglucosamine)-L-alanyl-D-glutamyl-meso-2,6-diaminopimeloyl-D-alanyl-D-alanine. Undecaprenyl-diphospho-N-acetylmuramoyl-L-alanyl-D-glutamyl-meso-2,6-diaminopimeloyl-D-alanyl-D-alanine + UDP-N-acetyl-alpha-D-glucosamine <=> Undecaprenyl-diphospho-N-acetylmuramoyl-(N-acetylglucosamine)-L-alanyl-D-glutamyl-meso-2,6-diaminopimeloyl-D-alanyl-D-alanine + UDP (R05032, EC 2.4.1.227). Catalysed by UDP-N-acetylglucosamine--N-acetylmuramyl-(pentapeptide) pyrophosphoryl-undecaprenol N-acetylglucosamine transferase: murG (DK63_847).
  UDP-glucose <=> D-Glucose 1-phosphate. UDP-glucose + H2O <=> UMP + D-Glucose 1-phosphate (R00287, EC 3.6.1.9). Catalysed by nucleoside triphosphate diphosphatase: DK63_502.
  D-Glucuronolactone <=> D-Glucarate. D-Glucuronolactone + NAD+ + 2 H2O <=> D-Glucarate + NADH + H+ (R02957, EC 1.2.1.3). Catalysed by aldehyde dehydrogenase (NAD+): aldA, DK63_2960, DK63_3000.
  2,5-Dioxopentanoate <=> 2-Oxoglutarate. 2,5-Dioxopentanoate + NAD+ + H2O <=> 2-Oxoglutarate + NADH + H+ (R11768, EC 1.2.1.-). Catalysed by alpha-ketoglutaric semialdehyde dehydrogenase: DK63_1745.
  O-Succinyl-L-homoserine <=> L-Homocysteine. O-Succinyl-L-homoserine + Hydrogen sulfide <=> L-Homocysteine + Succinate (R01288, EC 2.5.1.-). Catalysed by O-succinylhomoserine sulfhydrylase: metZ (DK63_1874).
  Indole-3-acetaldehyde <=> Indole-3-acetate. Indole-3-acetaldehyde + NAD+ + H2O <=> Indole-3-acetate + NADH + H+ (R02678, EC 1.2.1.3). Catalysed by aldehyde dehydrogenase (NAD+): aldA, DK63_2960, DK63_3000.
  (Indol-3-yl)acetamide <=> Indole-3-acetate. (Indol-3-yl)acetamide + H2O <=> Indole-3-acetate + Ammonia (R03096, EC 3.5.1.4). Catalysed by amidase: DK63_2121, DK63_3028.
  3-Oxoadipyl-CoA <=> 3-Oxoadipate. Succinyl-CoA + 3-Oxoadipate <=> Succinate + 3-Oxoadipyl-CoA (R02990, EC 2.8.3.6). Catalysed by 3-oxoadipate CoA-transferase, alpha subunit: DK63_2604; 3-oxoadipate CoA-transferase, beta subunit: DK63_2602.
  3-Hydroxyanthranilate <=> Cinnavalininate. 2 3-Hydroxyanthranilate + 4 Oxygen <=> Cinnavalininate + 2 Superoxide + 2 Hydrogen peroxide + 2 H+ (R02670, EC 1.11.1.6). Catalysed by catalase: katA (DK63_2355).
  Nicotinate D-ribonucleotide <=> Nicotinate. Nicotinate D-ribonucleotide + Diphosphate + ADP + Orthophosphate <=> Nicotinate + 5-Phospho-alpha-D-ribose 1-diphosphate + ATP + H2O + H+ (R01724, EC 6.3.4.21). Catalysed by nicotinate phosphoribosyltransferase: pncB (DK63_1653).
  Nicotinate <=> Nicotinamide. Nicotinamide + H2O <=> Nicotinate + Ammonia (R01268, EC 3.5.1.19). Catalysed by nicotinamidase/pyrazinamidase: DK63_880.
  Nicotinate D-ribonucleotide <=> Deamino-NAD+. Deamino-NAD+ + H2O <=> AMP + Nicotinate D-ribonucleotide (R03004, EC 3.6.1.22, 3.6.1.9). Catalysed by NAD+ diphosphatase: DK63_1584; nucleoside triphosphate diphosphatase: DK63_502.
  Nicotinate D-ribonucleotide <=> Nicotinate D-ribonucleoside. Nicotinate D-ribonucleotide + H2O <=> Nicotinate D-ribonucleoside + Orthophosphate (R03346, EC 3.1.3.5). Catalysed by 5'/3'-nucleotidase: surE.
  NAD+ <=> NADP+. ATP + NAD+ <=> ADP + NADP+ (R00104, EC 2.7.1.23). Catalysed by NAD+ kinase: DK63_380.
  NAD+ <=> NADP+. NADPH + NAD+ + H+ <=> NADP+ + NADH + H+ (R13176, EC 7.1.1.1). Catalysed by proton-translocating NAD(P)+ transhydrogenase subunit alpha: DK63_2917, DK63_2918; proton-translocating NAD(P)+ transhydrogenase subunit beta: pntB (DK63_2916).
  dGDP <=> dGTP. dGTP + Pyruvate <=> dGDP + Phosphoenolpyruvate (R01858, EC 2.7.1.40). Catalysed by pyruvate kinase: pyk.
  dGDP <=> dGMP. ATP + dGMP <=> ADP + dGDP (R02090, EC 2.7.4.8). Catalysed by guanylate kinase: gmk.
  dCDP <=> dCMP. ATP + dCMP <=> ADP + dCDP (R01665, EC 2.7.4.25). Catalysed by CMP/dCMP kinase: cmk.
  Links Enzyme N6-(lipoyl)lysine + 4-Methyl-2-oxopentanoate and [Dihydrolipoyllysine-residue (2-methylpropanoyl)transferase] S-(3-methylbutanoyl)dihydrolipoyllysine. 4-Methyl-2-oxopentanoate + Enzyme N6-(lipoyl)lysine <=> [Dihydrolipoyllysine-residue (2-methylpropanoyl)transferase] S-(3-methylbutanoyl)dihydrolipoyllysine + CO2 (R01702, EC 1.2.4.4). Catalysed by 2-oxoisovalerate dehydrogenase E1 component subunit alpha: bkdA1; 2-oxoisovalerate dehydrogenase E1 component subunit beta: bkdA2; 2-oxoisovalerate dehydrogenase E1 component: DK63_3048, DK63_3185.
  L-Alanine <=> D-Alanine (R00401, EC 5.1.1.1). Catalysed by alanine racemase: alr (DK63_2865).
  2,3-Dihydroxytoluene <=> 2-Hydroxy-6-keto-2,4-heptadienoate. 2,3-Dihydroxytoluene + Oxygen <=> 2-Hydroxy-6-keto-2,4-heptadienoate (R04089, EC 1.13.11.2). Catalysed by catechol 2,3-dioxygenase: DK63_296.
  4-Guanidinobutanamide <=> 4-Guanidinobutanoate. 4-Guanidinobutanamide + H2O <=> 4-Guanidinobutanoate + Ammonia (R03180, EC 3.5.1.4). Catalysed by amidase: DK63_2121, DK63_3028.
  D-Arginine <=> 5-Guanidino-2-oxopentanoate. D-Arginine + 2-Oxo acid <=> 5-Guanidino-2-oxopentanoate + D-Amino acid (R02924, EC 2.6.1.21). Catalysed by D-alanine transaminase: DK63_2876.
  Indole <=> L-Tryptophan. L-Serine + Indole <=> L-Tryptophan + H2O (R00674, EC 4.2.1.20). Catalysed by tryptophan synthase alpha chain: trpA; tryptophan synthase beta chain: trpB.
  Pyridoxal phosphate <=> Pyridoxamine phosphate. Pyridoxamine phosphate + H2O + Oxygen <=> Pyridoxal phosphate + Ammonia + Hydrogen peroxide (R00277, EC 1.4.3.5). Catalysed by pyridoxamine 5'-phosphate oxidase: pdxH.
  Pyridoxamine phosphate <=> Pyridoxamine. ATP + Pyridoxamine <=> ADP + Pyridoxamine phosphate (R02493, EC 2.7.1.35). Catalysed by pyridoxine kinase: DK63_1209.
  2-Dehydro-3-deoxy-D-gluconate <=> (4S)-4,6-Dihydroxy-2,5-dioxohexanoate. 2-Dehydro-3-deoxy-D-gluconate + NAD+ <=> (4S)-4,6-Dihydroxy-2,5-dioxohexanoate + NADH + H+ (R01542, EC 1.1.1.127). Catalysed by 2-dehydro-3-deoxy-D-gluconate 5-dehydrogenase: DK63_2925.
  O-Phospho-L-serine <=> L-Cysteine. O-Phospho-L-serine + Hydrogen sulfide <=> L-Cysteine + Orthophosphate (R07274, EC 2.5.1.47). Catalysed by cysteine synthase: cysK, DK63_489.
  Thiamine <=> 5-(2-Hydroxyethyl)-4-methylthiazole + 4-Amino-5-hydroxymethyl-2-methylpyrimidine. Thiamine + H2O <=> 4-Amino-5-hydroxymethyl-2-methylpyrimidine + 5-(2-Hydroxyethyl)-4-methylthiazole + H+ (R02133, EC 3.5.99.2). Catalysed by thiaminase (transcriptional activator TenA): tenA (DK63_1748).
  4-Amino-5-aminomethyl-2-methylpyrimidine <=> 4-Amino-5-hydroxymethyl-2-methylpyrimidine. 4-Amino-5-aminomethyl-2-methylpyrimidine + H2O <=> 4-Amino-5-hydroxymethyl-2-methylpyrimidine + Ammonia (R09993, EC 3.5.99.2). Catalysed by thiaminase (transcriptional activator TenA): tenA.
  dTTP <=> dTMP. dTTP + H2O <=> dTMP + Diphosphate (R11323, EC 3.6.1.9, 3.6.1.-). Catalysed by nucleoside triphosphate diphosphatase: DK63_502; nucleoside triphosphate pyrophosphatase: maf.
  Thymidine <=> dTMP. dTMP + H2O <=> Thymidine + Orthophosphate (R01569, EC 3.1.3.5, 3.1.3.89). Catalysed by 5'/3'-nucleotidase: surE; 5'-nucleotidase: DK63_122.
  7,8-Diaminononanoate <=> 8-Amino-7-(carboxyamino)nonanoate. 7,8-Diaminononanoate + CO2 <=> 8-Amino-7-(carboxyamino)nonanoate (R12933, EC 6.3.3.3). Catalysed by dethiobiotin synthetase: bioD.
  3-Hydroxypimeloyl-CoA <=> 3-Oxopimeloyl-CoA. 3-Hydroxypimeloyl-CoA + NAD+ <=> 3-Oxopimeloyl-CoA + NADH + H+ (R05305, EC 1.1.1.35). Catalysed by 3-hydroxyacyl-CoA dehydrogenase / enoyl-CoA hydratase / 3-hydroxybutyryl-CoA epimerase: DK63_2746.
  Biotin <=> Biotinyl-5'-AMP. ATP + Biotin <=> Diphosphate + Biotinyl-5'-AMP (R01074, EC 6.3.4.15). Catalysed by BirA family transcriptional regulator, biotin operon repressor / biotin---[acetyl-CoA-carboxylase] ligase: DK63_269.
  Biotinyl-5'-AMP <=> Holo-[carboxylase]. Biotinyl-5'-AMP + Apo-[carboxylase] <=> AMP + Holo-[carboxylase] (R05145, EC 6.3.4.15). Catalysed by BirA family transcriptional regulator, biotin operon repressor / biotin---[acetyl-CoA-carboxylase] ligase: DK63_269.
  (S)-Ureidoglycine <=> (S)-Ureidoglycolate. (S)-Ureidoglycine + H2O <=> (S)-Ureidoglycolate + Ammonia (R05554, EC 3.5.3.26). Catalysed by (S)-ureidoglycine aminohydrolase: DK63_1912.
  (S)-Ureidoglycolate <=> Urea. (S)-Ureidoglycolate <=> Glyoxylate + Urea (R00776, EC 4.3.2.3). Catalysed by ureidoglycolate lyase: DK63_2058.
  Urea <=> HCO3-. Urea + 2 H2O <=> HCO3- + 2 Ammonia (R13420, EC 3.5.1.5). Catalysed by urease subunit alpha: ureC (DK63_1838), ureC (DK63_780); urease subunit beta: ureB1 (DK63_1837), ureB (DK63_779); urease subunit gamma: ureA1 (DK63_1835), ureA (DK63_778).
  HCO3- <=> CO2. HCO3- + H+ <=> CO2 + H2O (R10092, EC 4.2.1.1). Catalysed by carbonic anhydrase: DK63_1208, DK63_2741.
  4a-Hydroxytetrahydrobiopterin <=> Dihydrobiopterin. 4a-Hydroxytetrahydrobiopterin <=> Dihydrobiopterin + H2O (R04734, EC 4.2.1.96). Catalysed by 4a-hydroxytetrahydrobiopterin dehydratase: DK63_1625.
  Tetrahydrobiopterin <=> 7,8-Dihydrobiopterin. Tetrahydrobiopterin + NADP+ <=> 7,8-Dihydrobiopterin + NADPH + H+ (R11765, EC 1.5.1.3). Catalysed by dihydrofolate reductase: DK63_816.
  L-Ornithine <=> L-Proline. L-Ornithine <=> L-Proline + Ammonia (R00671, EC 4.3.1.12). Catalysed by ornithine cyclodeaminase: DK63_2841.
  Reduced FMN <=> Dimethylbenzimidazole. Reduced FMN + Oxygen <=> Dimethylbenzimidazole + D-Erythrose 4-phosphate + H2O (R09083, EC 1.13.11.79). Catalysed by 5,6-dimethylbenzimidazole synthase: bluB (DK63_2996).
  Reduced FMN <=> Prenylated FMNH2. Dimethylallyl phosphate + Reduced FMN <=> Prenylated FMNH2 + Orthophosphate (R11225, EC 2.5.1.129). Catalysed by flavin prenyltransferase: DK63_2300.
  2-Hydroxyhepta-2,4-dienedioate <=> 2,4-Dihydroxyhept-2-enedioate. 2-Hydroxyhepta-2,4-dienedioate + H2O <=> 2,4-Dihydroxyhept-2-enedioate (R06897, EC 4.2.1.-). Catalysed by 2-oxo-hept-3-ene-1,7-dioate hydratase: hpaH (DK63_3107).
  2-Oxohept-3-enedioate <=> 2,4-Dihydroxyhept-2-enedioate. 2-Oxohept-3-enedioate + H2O <=> 2,4-Dihydroxyhept-2-enedioate (R04132, EC 4.2.1.-). Catalysed by 2-oxo-hept-3-ene-1,7-dioate hydratase: hpaH.
  S-(Hydroxymethyl)glutathione <=> S-Formylglutathione. S-(Hydroxymethyl)glutathione + NAD+ <=> S-Formylglutathione + NADH + H+ (R06983, EC 1.1.1.284). Catalysed by S-(hydroxymethyl)glutathione dehydrogenase / alcohol dehydrogenase: DK63_1669.
  S-Formylglutathione <=> Formate. S-Formylglutathione + H2O <=> Formate + Glutathione (R00527, EC 3.1.2.12). Catalysed by S-formylglutathione hydrolase: fghA (DK63_1666).
  Molybdoenzyme molybdenum cofactor <=> Guanylyl molybdenum cofactor. Molybdoenzyme molybdenum cofactor + GTP <=> Guanylyl molybdenum cofactor + Diphosphate (R11581, EC 2.7.7.77). Catalysed by molybdenum cofactor guanylyltransferase: DK63_395.
  5-Oxoproline <=> L-Glutamate. ATP + 5-Oxoproline + 2 H2O <=> ADP + Orthophosphate + L-Glutamate (R00251, EC 3.5.2.9). Catalysed by 5-oxoprolinase (ATP-hydrolysing): DK63_2644.
  Propanoate <=> Propanoyl-CoA. ATP + Propanoate + CoA <=> AMP + Diphosphate + Propanoyl-CoA (R00925, EC 6.2.1.1, 6.2.1.17). Catalysed by acetyl-CoA synthetase: acs, DK63_2432; propionyl-CoA synthetase: DK63_1126.
  Propanoate <=> Propanoyl-CoA. Acetyl-CoA + Propanoate <=> Acetate + Propanoyl-CoA (R00928, EC 2.8.3.1). Catalysed by propionate CoA-transferase: DK63_1413.
  Propanoate <=> Propanoyl phosphate. ATP + Propanoate <=> ADP + Propanoyl phosphate (R01353, EC 2.7.2.1). Catalysed by acetate kinase: ackA.
  myo-Inositol 4-phosphate <=> myo-Inositol. myo-Inositol 4-phosphate + H2O <=> myo-Inositol + Orthophosphate (R01186, EC 3.1.3.25). Catalysed by myo-inositol-1(or 4)-monophosphatase: suhB, DK63_2224, DK63_2679.
  Glycerone <=> Glycerone phosphate. Phosphoenolpyruvate + Glycerone <=> Pyruvate + Glycerone phosphate (R01012, EC 2.7.1.121). Catalysed by phosphoenolpyruvate---glycerone phosphotransferase subunit DhaK: DK63_1027, DK63_1029; phosphoenolpyruvate---glycerone phosphotransferase subunit DhaL: dhaL (DK63_1026), dhaL (DK63_1028).
  4-Aminobutyraldehyde <=> 4-Aminobutanoate. 4-Aminobutyraldehyde + NADP+ + H2O <=> 4-Aminobutanoate + NADPH + H+ (R01986, EC 1.2.1.3). Catalysed by aldehyde dehydrogenase (NAD+): aldA, DK63_2960, DK63_3000.
  4-Aminobutyraldehyde <=> 4-Aminobutanoate. 4-Aminobutyraldehyde + NAD+ + H2O <=> 4-Aminobutanoate + NADH + H+ (R02549, EC 1.2.1.3). Catalysed by aldehyde dehydrogenase (NAD+): aldA, DK63_2960, DK63_3000.
  Carboxyspermidine <=> Spermidine. Carboxyspermidine <=> Spermidine + CO2 (R09081, EC 4.1.1.96). Catalysed by carboxynorspermidine decarboxylase: nspC.
  3,4-Dihydroxymandelaldehyde <=> 3,4-Dihydroxyphenylethyleneglycol. 3,4-Dihydroxyphenylethyleneglycol + NAD+ <=> 3,4-Dihydroxymandelaldehyde + NADH + H+ (R04880, EC 1.1.1.1). Catalysed by alcohol dehydrogenase: DK63_2693, DK63_300; S-(hydroxymethyl)glutathione dehydrogenase / alcohol dehydrogenase: DK63_1669; alcohol dehydrogenase, propanol-preferring: DK63_1739, DK63_497.
  Creatinine <=> Creatine. Creatinine + H2O <=> Creatine (R01884, EC 3.5.2.10). Catalysed by creatinine amidohydrolase: DK63_2931.
  L-Glutamate 5-semialdehyde <=> L-Glutamate. L-Glutamate 5-semialdehyde + NAD+ + H2O <=> L-Glutamate + NADH + H+ (R00245, EC 1.2.1.88). Catalysed by RHH-type transcriptional regulator, proline utilization regulon repressor / proline dehydrogenase / delta 1-pyrroline-5-carboxylate dehydrogenase: DK63_2683.
  3'-Phosphoadenylyl sulfate <=> Adenylyl sulfate. 3'-Phosphoadenylyl sulfate + H2O <=> Adenylyl sulfate + Orthophosphate (R00508, EC 3.1.3.7). Catalysed by 3'(2'), 5'-bisphosphate nucleotidase: cysQ (DK63_1731).
  D-Galactose <=> D-Galactono-1,4-lactone. D-Galactose + NAD+ <=> D-Galactono-1,4-lactone + NADH + H+ (R01094, EC 1.1.1.48). Catalysed by D-galactose 1-dehydrogenase: DK63_2884.
  D-Galactose <=> D-Galactono-1,4-lactone. D-Galactose + NADP+ <=> D-Galactono-1,4-lactone + NADPH + H+ (R01097, EC 1.1.1.48). Catalysed by D-galactose 1-dehydrogenase: DK63_2884.
  sn-Glycerol 3-phosphate <=> Glycerone phosphate. sn-Glycerol 3-phosphate + NAD+ <=> Glycerone phosphate + NADH + H+ (R00842, EC 1.1.1.94). Catalysed by glycerol-3-phosphate dehydrogenase (NAD(P)+): DK63_1262.
  sn-Glycerol 3-phosphate <=> Glycerone phosphate. sn-Glycerol 3-phosphate + NADP+ <=> Glycerone phosphate + NADPH + H+ (R00844, EC 1.1.1.94). Catalysed by glycerol-3-phosphate dehydrogenase (NAD(P)+): DK63_1262.
  sn-Glycerol 3-phosphate <=> Glycerone phosphate. sn-Glycerol 3-phosphate + FAD <=> Glycerone phosphate + FADH2 (R00848, EC 1.1.5.3). Catalysed by glycerol-3-phosphate dehydrogenase: DK63_1736.
  sn-Glycerol 3-phosphate <=> 1-Acyl-sn-glycerol 3-phosphate. Acyl phosphate + sn-Glycerol 3-phosphate <=> 1-Acyl-sn-glycerol 3-phosphate + Orthophosphate (R12241, EC 2.3.1.275). Catalysed by acyl phosphate:glycerol-3-phosphate acyltransferase: plsY (DK63_2575).
  1,2-Diacyl-sn-glycerol <=> Phosphatidate. ATP + 1,2-Diacyl-sn-glycerol <=> ADP + Phosphatidate (R02240, EC 2.7.1.107). Catalysed by diacylglycerol kinase (ATP): DK63_451.
